Riboflavin metabolism - Mannheimia haemolytica D153
KEGG pathway mhae00740
Organism: Mannheimia haemolytica D153 (Prokaryotes > Bacteria > other Gammaproteobacteria > Mannheimia)
Derived from the reference map by orthology, which does not show that the pathway is active here.
Class: Metabolism > Metabolism of cofactors and vitamins

[Riboflavin biosynthesis, plants and bacteria, GTP => riboflavin/FMN/FAD (module M00125, partly present)]
Step 1: GTP => 2,5-Diamino-6-(5-phospho-D-ribosylamino)pyrimidin-4(3H)-one. GTP + 4 H2O <=> Formate + 2,5-Diamino-6-(5-phospho-D-ribosylamino)pyrimidin-4(3H)-one + 2 Orthophosphate (R00425, EC 3.5.4.25). Catalysed by 3,4-dihydroxy 2-butanone 4-phosphate synthase / GTP cyclohydrolase II: F382_12140.
Step 2: 2,5-Diamino-6-(5-phospho-D-ribosylamino)pyrimidin-4(3H)-one => 5-Amino-6-(5'-phosphoribosylamino)uracil. 2,5-Diamino-6-(5-phospho-D-ribosylamino)pyrimidin-4(3H)-one + H2O <=> 5-Amino-6-(5'-phosphoribosylamino)uracil + Ammonia (R03459, EC 3.5.4.26). Catalysed by diaminohydroxyphosphoribosylaminopyrimidine deaminase / 5-amino-6-(5-phosphoribosylamino)uracil reductase: F382_12130.
Step 3: 5-Amino-6-(5'-phosphoribosylamino)uracil => 5-Amino-6-(5'-phospho-D-ribitylamino)uracil. 5-Amino-6-(5'-phospho-D-ribitylamino)uracil + NADP+ <=> 5-Amino-6-(5'-phosphoribosylamino)uracil + NADPH + H+ (R03458, EC 1.1.1.193). Catalysed by diaminohydroxyphosphoribosylaminopyrimidine deaminase / 5-amino-6-(5-phosphoribosylamino)uracil reductase: F382_12130.
Step 4: 5-Amino-6-(5'-phospho-D-ribitylamino)uracil => 5-Amino-6-(1-D-ribitylamino)uracil. Reaction R07280. No gene is listed for this step.
Step 5: New starting compound: D-Ribulose 5-phosphate => L-3,4-Dihydroxybutan-2-one 4-phosphate. D-Ribulose 5-phosphate <=> L-3,4-Dihydroxybutan-2-one 4-phosphate + Formate (R07281, EC 4.1.99.12). Catalysed by 3,4-dihydroxy 2-butanone 4-phosphate synthase / GTP cyclohydrolase II: F382_12140.
Step 6: 5-Amino-6-(1-D-ribitylamino)uracil + L-3,4-Dihydroxybutan-2-one 4-phosphate => 6,7-Dimethyl-8-(D-ribityl)lumazine. 5-Amino-6-(1-D-ribitylamino)uracil + L-3,4-Dihydroxybutan-2-one 4-phosphate <=> 6,7-Dimethyl-8-(D-ribityl)lumazine + 2 H2O + Orthophosphate (R04457, EC 2.5.1.78). Catalysed by 6,7-dimethyl-8-ribityllumazine synthase: ribH (F382_12145).
Step 7: 6,7-Dimethyl-8-(D-ribityl)lumazine => Riboflavin. 2 6,7-Dimethyl-8-(D-ribityl)lumazine <=> Riboflavin + 5-Amino-6-(1-D-ribitylamino)uracil (R00066, EC 2.5.1.9). Catalysed by riboflavin synthase: F382_12135.
Step 8: Riboflavin => FMN. ATP + Riboflavin <=> ADP + FMN (R00549, EC 2.7.1.26). Catalysed by riboflavin kinase / FMN adenylyltransferase: F382_10145.
Step 9: FMN => FAD. ATP + FMN <=> Diphosphate + FAD (R00161, EC 2.7.7.2). Catalysed by riboflavin kinase / FMN adenylyltransferase: F382_10145.

[Further reactions]
  FMN => Riboflavin. FMN + H2O <=> Riboflavin + Orthophosphate (R00548, EC 3.1.3.2). Catalysed by acid phosphatase (class B): F382_08180.
  FMN => Reduced FMN. Reduced FMN + NAD+ <=> FMN + NADH + H+ (R05705, EC 1.5.1.36). Catalysed by flavin reductase (NADH): hpaC (F382_04765).
  Dimethylallyl phosphate + Reduced FMN => Prenylated FMNH2. Dimethylallyl phosphate + Reduced FMN <=> Prenylated FMNH2 + Orthophosphate (R11225, EC 2.5.1.129). Catalysed by flavin prenyltransferase: F382_00450.
  Riboflavin => Reduced riboflavin. Reduced riboflavin + NAD+ <=> Riboflavin + NADH + H+ (R09750, EC 1.5.1.36). Catalysed by flavin reductase (NADH): hpaC.
  FAD => FADH2. FADH2 + NAD+ <=> FAD + NADH + H+ (R09748, EC 1.5.1.36). Catalysed by flavin reductase (NADH): hpaC.
  Dimethylallyl diphosphate => Dimethylallyl phosphate. Dimethylallyl diphosphate + H2O <=> Dimethylallyl phosphate + Orthophosphate (R12896, EC 3.6.1.-). Catalysed by ADP-ribose diphosphatase: nudF (F382_09665); phosphatase NudJ: F382_11770.
  Prenol => Dimethylallyl phosphate. Prenol + ATP <=> Dimethylallyl phosphate + ADP (R12897, EC 2.7.1.-). Catalysed by hydroxyethylthiazole kinase: F382_10650.
